One subsystem of Path2Models BMID000000140356, a genome-scale metabolic model of Azospirillum lipoferum (strain 4B): 28 reactions and 27 genes.
The model assigns no subsystems; reactions are grouped by the KEGG pathway of their KEGG reaction, so a group may be only a fragment of its pathway. Arrows are two-way because the pipeline did not curate directions.

1. S-adenosyl-L-methionine:3-(all-trans-octaprenyl)benzene-1,2-diol 2-O-methyltransferase, EC 2.1.1.222, 2.1.1.64
   H(+) + 2-methoxy-6-(all-trans-octaprenyl)phenol + S-adenosyl-L-homocysteine <-> S-adenosyl-L-methionine + 3-(all-trans-octaprenyl)benzene-1,2-diol  (intracellular)
   Genes: AZOLI_2864 or AZOLI_p60239 or MetaCyc_GJAA_2664_MONOMER
   KEGG R04988

2. R04987, EC 1.14.13.-
   3-(all-trans-octaprenyl)benzene-1,2-diol + H2O + NADP(+) <-> H(+) + 2-octaprenylphenol + dioxygen + NADPH  (intracellular)
   Genes: AZOLI_0095 or MetaCyc_GJAA_89_MONOMER
   KEGG R04987

3. 3-octaprenyl-4-hydroxybenzoate carboxy-lyase, EC 4.1.1.-
   H(+) + 4-hydroxy-3-octaprenylbenzoate <-> CO(2) + 2-octaprenylphenol  (intracellular)
   Genes: AZOLI_1422 or AZOLI_2385 or MetaCyc_GJAA_1328_MONOMER or MetaCyc_GJAA_2205_MONOMER
   KEGG R04986

4. 4-hydroxy-3-polyprenylbenzoate carboxy-lyase, EC 4.1.1.-
   H(+) + 4-Hydroxy-3-polyprenylbenzoate <-> CO(2) + 2-Polyprenylphenol  (intracellular)
   Genes: AZOLI_1422 or AZOLI_2385
   KEGG R04985

5. 2-polyprenylphenol,NADPH:oxygen oxidoreductase (6-hydroxylating)
   H2O + NADP(+) + 2-Polyprenyl-6-hydroxyphenol <-> H(+) + dioxygen + 2-Polyprenylphenol + NADPH  (intracellular)
   Genes: AZOLI_0095
   KEGG R08768

6. 4-Hydroxyphenylpyruvate:oxygen oxidoreductase (hydroxylating,decarboxylating), EC 1.13.11.27
   CO(2) + homogentisate <-> 3-(4-hydroxyphenyl)pyruvate + dioxygen  (intracellular)
   Genes: AZOLI_p40392 or MetaCyc_GJAA_5451_MONOMER
   KEGG R02521

7. L-tyrosine:2-oxoglutarate aminotransferase, EC 2.6.1.1, 2.6.1.5, 2.6.1.57, 2.6.1.9
   2-oxoglutarate + L-tyrosine zwitterion <-> 3-(4-hydroxyphenyl)pyruvate + L-glutamate  (intracellular)
   Genes: AZOLI_2793 or AZOLI_p10369 or AZOLI_p30092
   KEGG R00734

8. R08775, EC 1.14.13.-
   H2O + NADP(+) + 2-Polyprenyl-3-methyl-5-hydroxy-6-methoxy-1,4-benzoquinone <-> H(+) + dioxygen + NADPH + 2-Polyprenyl-3-methyl-6-methoxy-1,4-benzoquinone  (intracellular)
   Genes: AZOLI_0236
   KEGG R08775

9. R08774, EC 2.1.1.201
   S-adenosyl-L-homocysteine + 2-Polyprenyl-3-methyl-6-methoxy-1,4-benzoquinone <-> S-adenosyl-L-methionine + 2-Polyprenyl-6-methoxy-1,4-benzoquinone  (intracellular)
   Genes: AZOLI_0096
   KEGG R08774

10. R08773, EC 1.14.13.-
   H2O + 2-Polyprenyl-6-methoxy-1,4-benzoquinone <-> dioxygen + 2-Polyprenyl-6-methoxyphenol  (intracellular)
   Genes: AZOLI_p40633
   KEGG R08773

11. S-adenosyl-L-methionine:3-polyprenylcatechol 1-O-methyltransferase, EC 2.1.1.222
   H(+) + S-adenosyl-L-homocysteine + 2-Polyprenyl-6-methoxyphenol <-> S-adenosyl-L-methionine + 2-Polyprenyl-6-hydroxyphenol  (intracellular)
   Genes: AZOLI_2864 or AZOLI_p60239
   KEGG R08769

12. R08781, EC 2.1.1.114, 2.1.1.64
   S-adenosyl-L-homocysteine + Ubiquinone <-> S-adenosyl-L-methionine + 2-Polyprenyl-3-methyl-5-hydroxy-6-methoxy-1,4-benzoquinone  (intracellular)
   Genes: AZOLI_2864 or AZOLI_p60239
   KEGG R08781

13. R05614, EC 2.1.1.64
   H(+) + S-adenosyl-L-homocysteine + Ubiquinone-8 <-> S-adenosyl-L-methionine + 5-hydroxy-6-methoxy-3-methyl-2-octaprenyl-1,4-benzoquinone  (intracellular)
   Genes: AZOLI_2864 or AZOLI_p60239
   KEGG R05614

14. R06859, EC 2.1.1.163
   H(+) + Phylloquinone + S-adenosyl-L-homocysteine <-> S-adenosyl-L-methionine + demethylphylloquinone  (intracellular)
   Genes: AZOLI_0096
   KEGG R06859

15. S-adenosyl-L-methione:demethylmenaquinone methyltransferase, EC 2.1.1.163
   H(+) + S-adenosyl-L-homocysteine + Menaquinone <-> S-adenosyl-L-methionine + 2-Demethylmenaquinone  (intracellular)
   Genes: AZOLI_0096
   KEGG R04993

16. methyltransferase, EC 2.1.1.163, 2.1.1.201
   H(+) + S-adenosyl-L-homocysteine + 2-Octaprenyl-3-methyl-6-methoxy-1,4-benzoquinone <-> S-adenosyl-L-methionine + 6-methoxy-2-octaprenyl-1,4-benzoquinone  (intracellular)
   Genes: AZOLI_0096
   KEGG R04990

17. R04989, EC 1.14.13.-
   2-methoxy-6-(all-trans-octaprenyl)phenol + dioxygen + NADPH <-> 6-methoxy-2-octaprenyl-1,4-benzoquinone + H2O + NADP(+)  (intracellular)
   Genes: AZOLI_p40633
   KEGG R04989

18. R04984, EC 1.14.13.-
   H(+) + H2O + NADP(+) + 2-Hexaprenyl-3-methyl-5-hydroxy-6-methoxy-1,4-benzoquinone <-> H(+) + dioxygen + NADPH + 2-Hexaprenyl-3-methyl-6-methoxy-1,4-benzoquinone  (intracellular)
   Genes: AZOLI_0236
   KEGG R04984

19. 2-succinyl-5-enolpyruvyl-6-hydroxy-3-cyclohexene-1-carboxylate synthase, EC 2.2.1.9
   H(+) + 2-oxoglutarate + isochorismate(2-) <-> CO(2) + 2-succinyl-5-enolpyruvyl-6-hydroxy-3-cyclohexene-1-carboxylate  (intracellular)
   KEGG R08165

20. 2-succinyl-6-hydroxy-2,4-cyclohexadiene-1-carboxylate synthase, EC 4.2.99.20
   (1R,6R)-2-(3-carboxylatopropanoyl)-6-hydroxycyclohexa-2,4-diene-1-carboxylate + pyruvate <-> 2-succinyl-5-enolpyruvyl-6-hydroxy-3-cyclohexene-1-carboxylate  (intracellular)
   KEGG R08166

21. chorismate hydroxymutase, EC 5.4.4.2, 5.4.99.6
   chorismate(2-) <-> isochorismate(2-)  (intracellular)
   Genes: AZOLI_p20165 or MetaCyc_GJAA_3999_MONOMER
   KEGG R01717

22. 4-Hydroxybenzoyl-CoA hydrolase, EC 3.1.2.23
   H2O + 4-hydroxybenzoyl-CoA(4-) <-> H(+) + CoA + 4-hydroxybenzoate  (intracellular)
   Genes: AZOLI_p40108 or MetaCyc_GJAA_5182_MONOMER
   KEGG R01301

23. Polyisopentenylpyrolinate:4-hydroxybenzoate nonaprenyltransferase, EC 2.5.1.-, 2.5.1.39
   H(+) + diphosphate(3-) + 4-Hydroxy-3-polyprenylbenzoate <-> 4-hydroxybenzoate + all-trans-Polyprenyl diphosphate  (intracellular)
   Genes: AZOLI_0664
   KEGG R05000

24. all-trans-octaprenyl-diphosphate:4-hydroxybenzoate 3-octaprenyltransferase, EC 2.5.1.-, 2.5.1.39
   4-hydroxybenzoate + all-trans-Octaprenyl diphosphate <-> diphosphate(3-) + 4-hydroxy-3-octaprenylbenzoate  (intracellular)
   Genes: AZOLI_0664 or MetaCyc_GJAA_4834_MONOMER or MetaCyc_GJAA_621_MONOMER
   KEGG R05615

25. O-Succinylbenzoate:CoA ligase (AMP-forming), EC 6.2.1.26
   diphosphate(3-) + AMP + 4-(2'-carboxyphenyl)-4-oxobutyryl-CoA <-> CoA + 2-succinatobenzoate + ATP  (intracellular)
   Genes: MetaCyc_GJAA_4273_MONOMER or MetaCyc_GJAA_4384_MONOMER
   KEGG R04030

26. (1R,6R)-6-hydroxy-2-succinylcyclohexa-2,4-diene-1-carboxylate hydrolyase (2-succinylbenzoate-forming), EC 4.2.1.113
   2-succinatobenzoate + H2O <-> (1R,6R)-2-(3-carboxylatopropanoyl)-6-hydroxycyclohexa-2,4-diene-1-carboxylate  (intracellular)
   Genes: MetaCyc_GJAA_3407_MONOMER
   KEGG R04031

27. 1,4-dihydroxy-2-naphthoyl-CoA hydrolase, EC 3.1.2.28
   H2O + 1,4-dihydroxy-2-naphthoyl-CoA(4-) <-> H(+) + CoA + 1,4-dihydroxy-2-naphthoate  (intracellular)
   KEGG R07262

28. 4-(2-carboxyphenyl)-4-oxobutanoyl-CoA dehydratase (cyclizing), EC 4.1.3.36
   H2O + 1,4-dihydroxy-2-naphthoyl-CoA(4-) <-> H(+) + 4-(2'-carboxyphenyl)-4-oxobutyryl-CoA  (intracellular)
   KEGG R07263

Genes: AZOLI_2864, AZOLI_p60239, MetaCyc_GJAA_2664_MONOMER, AZOLI_0095, MetaCyc_GJAA_89_MONOMER, AZOLI_1422, AZOLI_2385, MetaCyc_GJAA_1328_MONOMER, MetaCyc_GJAA_2205_MONOMER, AZOLI_p20165, MetaCyc_GJAA_3999_MONOMER, AZOLI_p40108, MetaCyc_GJAA_5182_MONOMER, AZOLI_p40392, MetaCyc_GJAA_5451_MONOMER, AZOLI_0664, MetaCyc_GJAA_4834_MONOMER, MetaCyc_GJAA_621_MONOMER, AZOLI_0096, AZOLI_0236, AZOLI_p40633, AZOLI_2793, AZOLI_p10369, AZOLI_p30092, MetaCyc_GJAA_4273_MONOMER, MetaCyc_GJAA_4384_MONOMER, MetaCyc_GJAA_3407_MONOMER

Subsystem: Ubiquinone and other terpenoid-quinone biosynthesis